Lysine metabolism in Saccharomyces cerevisiae S288C
Subsystem of The Consensus Genome-Scale Metabolic Model of Yeast (hongzhonglu/digital_cell_course), a genome-scale metabolic model of Saccharomyces cerevisiae S288C. It holds 8 reactions and 13 genes.

1. 2-aminoadipate transaminase, EC 2.6.1.39, 2.6.1.57, 2.6.1.7
   2-oxoadipic acid + L-glutamate ⇌ 2-oxoglutarate + L-2-aminoadipate  (cytoplasm)
   Genes: YER152C or ARO8 [YGL202W] or BNA3 [YJL060W]
   Evidence: PMID 10714900, 19342587
   KEGG R01939; MetaNetX MNXR95160

2. L-aminoadipate-semialdehyde dehydrogenase (NADPH), EC 1.2.1.31, 1.2.1.95, 2.7.8.7
   ATP + H+ + L-2-aminoadipate + NADPH → AMP + diphosphate + L-allysine + NADP(+)  (cytoplasm)
   Genes: LYS2 [YBR115C] and LYS5 [YGL154C]
   Evidence: PMID 3928261
   MetaNetX MNXR95156

3. saccharopine dehydrogenase (NADP, L-glutamate forming), EC 1.5.1.10
   H+ + L-allysine + L-glutamate + NADPH → H2O + L-saccharopine + NADP(+)  (cytoplasm)
   Genes: LYS9 [YNR050C]
   Evidence: PMID 3123231
   KEGG R02315; MetaNetX MNXR104236

4. saccharopine dehydrogenase (NAD, L-lysine forming), EC 1.5.1.7
   H2O + L-saccharopine + NAD → 2-oxoglutarate + H+ + L-lysine + NADH  (cytoplasm)
   Genes: LYS1 [YIR034C]
   Evidence: PMID 3928261
   KEGG R00715; MetaNetX MNXR104237

5. 2-methylcitrate dehydratase, EC 4.2.1.36
   homocitrate ⇌ but-1-ene-1,2,4-tricarboxylic acid + H2O  (mitochondrion)
   Genes: LYS4 [YDR234W]
   Evidence: PMID 5908136
   KEGG R03444; MetaNetX MNXR141287
   Note: MetaNetX ID curated (PR #220)

6. homoacontinate hydratase, EC 4.2.1.36
   but-1-ene-1,2,4-tricarboxylic acid + H2O ⇌ homoisocitrate  (mitochondrion)
   Genes: ACO2 [YJL200C] or LYS4 [YDR234W]
   Evidence: PMID 2507177
   KEGG R04371; MetaNetX MNXR100552

7. homoisocitrate dehydrogenase, EC 1.1.1.87
   homoisocitrate + NAD → 2-oxoadipic acid + CO2 + NADH  (mitochondrion)
   Genes: LYS12 [YIL094C]
   Evidence: PMID 10714900
   KEGG R01934; MetaNetX MNXR107239
   Note: model.S(606,430) curated (PR #222)

8. S-Adenosyl-L-methionine:histone-L-lysine N6-methyltransferase, EC 2.1.1.43
   S-adenosyl-L-methionine + L-lysine-[histone] ⇌ H+ + S-adenosyl-L-homocysteine + N6-methyl-L-lysine-[histone]  (nucleus)
   Genes: SET1 [YHR119W] or DOT1 [YDR440W] or SET2 [YJL168C]
   KEGG R03938; MetaNetX MNXR108541
   Note: added after new annotation (PR #142)